# Cardiolipin Biosynthesis CL(14:0/22:5(4Z,7Z,10Z,13Z,16Z)/16:0/20:5(5Z,8Z,11Z,14Z,17Z)) (SMP0299099)

Organism: Mus musculus
Category: Metabolite Pathway / Metabolic

## Summary
Cardiolipin (CL) is an important component of the inner mitochondrial membrane where it constitutes about 20% of the total lipid composition. It is essential for the optimal function of numerous enzymes that are involved in mitochondrial energy metabolism (Wikipedia). Cardiolipin biosynthesis occurs mainly in the mitochondria, but there also exists an alternative synthesis route for CDP-diacylglycerol that takes place in the endoplasmic reticulum. This second route may supplement this pathway. All membrane-localized enzymes are coloured dark green in the image. First, dihydroxyacetone phosphate (or glycerone phosphate) from glycolysis is used by the cytosolic enzyme glycerol-3-phosphate dehydrogenase [NAD(+)] to synthesize sn-glycerol 3-phosphate. Second, the mitochondrial outer membrane enzyme glycerol-3-phosphate acyltransferase esterifies an acyl-group to the sn-1 position of sn-glycerol 3-phosphate to form 1-acyl-sn-glycerol 3-phosphate (lysophosphatidic acid or LPA). Third, the enzyme 1-acyl-sn-glycerol-3-phosphate acyltransferase converts LPA into phosphatidic acid (PA or 1,2-diacyl-sn-glycerol 3-phosphate) by esterifying an acyl-group to the sn-2 position of the glycerol backbone. PA is then transferred to the inner mitochondrial membrane to continue cardiolipin synthesis. Fourth, magnesium-dependent phosphatidate cytidylyltransferase catalyzes the conversion of PA into CDP-diacylglycerol. Fifth, CDP-diacylglycerol--glycerol-3-phosphate 3-phosphatidyltransferase synthesizes phosphatidylglycerophosphate (PGP). Sixth, phosphatidylglycerophosphatase and protein-tyrosine phosphatase dephosphorylates PGP to form phosphatidylglycerol (PG). Last, cardiolipin synthase catalyzes the synthesis of cardiolipin by transferring a phosphatidyl group from a second CDP-diacylglycerol to PG. It requires a divalent metal cation cofactor.

## Proteins
Glycerol-3-phosphate dehydrogenase [NAD(+)], cytoplasmic (Gpd1, P13707); Glycerol-3-phosphate dehydrogenase [NAD(+)], cytoplasmic (Gpd1, Q5DTS5); 1-Acyl-sn-glycerol-3-phosphate acyltransferase epsilon (Agpat5, Q9D1E8); 1-acyl-sn-glycerol-3-phosphate acyltransferase epsilon (Agpat5, Q8CGN6); Phosphatidate cytidylyltransferase 2 (Cds2, Q99L43); Phosphatidate cytidylyltransferase 2 (Cds2, Q6NSU1); CDP-diacylglycerol--glycerol-3-phosphate 3-phosphatidyltransferase, mitochondrial (Pgs1, Q8BHF7); CDP-diacylglycerol--glycerol-3-phosphate 3-phosphatidyltransferase, mitochondrial (Pgs1, Q8R4R7); Phosphatidylglycerophosphatase and protein-tyrosine phosphatase 1 (Ptpmt1, Q66GT5); Phosphatidylglycerophosphatase and protein-tyrosine phosphatase 1 (Ptpmt1, Q9D622); Glycerol-3-phosphate acyltransferase; Cardiolipin synthase

## Genes in the diagram
Gpam, Crls1

## Metabolites
CDP-DG(14:0/18:1(9Z)); Coenzyme A; Cytidine monophosphate; Cytidine triphosphate; Dihydroxyacetone phosphate; Glycerol 3-phosphate; Hydrogen Ion; LysoPA(14:0/0:0); NAD; NADH; Oleoyl-CoA; PA(14:0/18:1(9Z)); PG(16:0/16:0); PGP(14:0/18:1(9Z)); Phosphate; Pyrophosphate; Tetradecanoyl-CoA ; Water

## Reactions among these elements
1. Dihydroxyacetone phosphate + NADH => Glycerol 3-phosphate + NAD; catalysed by Glycerol-3-phosphate dehydrogenase [NAD(+)], cytoplasmic (Gpd1)
2. CDP-DG(14:0/18:1(9Z)) + Glycerol 3-phosphate => PGP(14:0/18:1(9Z)) + Cytidine monophosphate; catalysed by CDP-diacylglycerol--glycerol-3-phosphate 3-phosphatidyltransferase, mitochondrial
3. Tetradecanoyl-CoA  + Glycerol 3-phosphate => Coenzyme A + LysoPA(14:0/0:0); catalysed by Glycerol-3-phosphate acyltransferase (Gpam), glycerol-3-phosphate acyltransferase
4. LysoPA(14:0/0:0) + Oleoyl-CoA => Coenzyme A + PA(14:0/18:1(9Z)); catalysed by 1-Acyl-sn-glycerol-3-phosphate acyltransferase epsilon

## References
PMID 3027100, PMID 3755721, PMID 3015943, PMID 1721057, PMID 16682971, PMID 16141072